Folate metabolism in Streptococcus pneumoniae GA47439
Subsystem of AGORA2 Streptococcus pneumoniae GA47439, a genome-scale metabolic model of Streptococcus pneumoniae GA47439, version 2.01. It holds 23 reactions and 17 genes.

1. 4-amino-4-deoxychorismate synthase, EC 2.6.1.85
   chorismate + L-glutamine => 4-amino-4-deoxychorismate + L-glutamate  (cytosol)
   Genes: 760860.3.1645_21.peg or 760860.3.604_22.peg

2. 4-aminobenzoate synthase, EC 4.1.3.38
   4-amino-4-deoxychorismate => 4-Aminobenzoate + H+ + Pyruvate  (cytosol)
   Genes: 760860.3.604_22.peg

3. dihydropteroate synthase, EC 2.5.1.15
   2-Amino-4-hydroxy-6-hydroxymethyl-7,8-dihydropteridine + 4-Aminobenzoate => Dihydropteroate + H2O  (cytosol)
   Genes: SPAR119_RS04435

4. dihydrofolate synthase, EC 6.3.2.12
   ATP + Dihydropteroate + L-glutamate => ADP + 7,8-Dihydrofolate + H+ + phosphate  (cytosol)
   Genes: 760860.3.175_11_19.peg or 760860.3.268_11_19.peg

5. dihydrofolate reductase, EC 1.5.1.3
   7,8-Dihydrofolate + NADP+ <=> Folate + NADPH  (cytosol)
   Genes: SPAR119_RS10015

6. Dihydrofolate Reductase, EC 1.5.1.3
   7,8-Dihydrofolate + H+ + NADPH <=> NADP+ + 5,6,7,8-Tetrahydrofolate  (cytosol)
   Genes: 760860.3.1439_12.peg

7. TetrahydrofolateL-glutamate gamma-ligase (ADP-forming), EC 6.3.2.17
   ATP + L-glutamate + 5,6,7,8-Tetrahydrofolate => ADP + H+ + phosphate + Tetrahydrofolyl-[Glu](2)  (cytosol)
   Genes: 760860.3.175_11_19.peg or 760860.3.268_11_19.peg

8. Formate-Tetrahydrofolate Ligase, EC 6.3.2.17
   ATP + Formate + 5,6,7,8-Tetrahydrofolate => 10-Formyltetrahydrofolate + ADP + phosphate  (cytosol)
   Genes: SPAR119_RS08495

9. Folylpolyglutamate Synthetase (10Fthf), EC 6.3.2.17
   10-Formyltetrahydrofolate + ATP + 4 L-glutamate => 10-formyltetrahydrofolate-[Glu](5) + ADP + 3 H2O + H+ + phosphate  (cytosol)
   Genes: (SPAR119_RS04440 or SPAR119_RS03985) and (SPAR119_RS03985 or SPAR119_RS04440)

10. Methenyltetrahydrofolate Cyclohydrolase, EC 3.5.4.9
   H2O + 5,10-Methenyltetrahydrofolate <=> 10-Formyltetrahydrofolate + H+  (cytosol)
   Genes: SPAR119_RS08495 or (SPAR119_RS06640 and SPAR119_RS06640)

11. dihydropteroate synthase, EC 2.5.1.15
   2-Amino-4-hydroxy-6-hydroxymethyl-7,8-dihydropteridine diphosphate + 4-Aminobenzoate => Dihydropteroate + Diphosphate  (cytosol)
   Genes: 760860.3.267.peg

12. Meso-diaminopimelate D-dehydrogenase, EC 1.4.1.16
   meso-2,6-Diaminoheptanedioate + H2O + NADP+ <=> H+ + L-2-Amino-6-oxopimelate + NADPH + Ammonium  (cytosol)
   Genes: 760860.3.1810.peg

13. Dihydroneopterin triphosphate pyrophosphatase, EC 3.6.1.-
   7,8-dihydroneopterin 3-triphosphate(4-) + H2O => Dihydroneopterin monophosphate + H+ + Diphosphate  (cytosol)

14. Dihydroneopterin monophosphate dephosphorylase, EC 3.6.1.-
   Dihydroneopterin monophosphate + H2O => Dihydroneopterin + phosphate  (cytosol)

15. dihydroneopterin aldolase, EC 4.1.2.25
   Dihydroneopterin => 2-Amino-4-hydroxy-6-hydroxymethyl-7,8-dihydropteridine + glycolaldehyde  (cytosol)
   Genes: 760860.3.270_7.peg

16. 2-amino-4-hydroxy-6-hydroxymethyldihydropteridine diphosphokinase, EC 2.7.6.3
   2-Amino-4-hydroxy-6-hydroxymethyl-7,8-dihydropteridine + ATP => 2-Amino-4-hydroxy-6-hydroxymethyl-7,8-dihydropteridine diphosphate + AMP + H+  (cytosol)
   Genes: 760860.3.270_7.peg

17. 5-Formethyltetrahydrofolate Cyclo-Ligase, EC 6.3.3.2
   5-formyltetrahydrofolate(2-) + ATP => ADP + 5,10-Methenyltetrahydrofolate + phosphate  (cytosol)
   Genes: SPAR119_RS12610

18. Methylenetetrahydrofolate Dehydrogenase (NADP), EC 1.5.1.5
   5,10-Methylenetetrahydrofolate + NADP+ <=> 5,10-Methenyltetrahydrofolate + NADPH  (cytosol)
   Genes: SPAR119_RS06640 and SPAR119_RS06640

19. methylenetetrahydrofolate reductase NADPH2, EC 1.5.1.20
   5-Methyltetrahydrofolate + NADP+ <=> 2 H+ + 5,10-Methylenetetrahydrofolate + NADPH  (cytosol)
   Genes: SPAR119_RS05620

20. GTP 7, 8-8, 9-Dihydrolase, EC 3.5.4.16
   GTP + H2O => Formamidopyrimidine nucleoside triphosphate  (cytosol)
   Genes: SPAR119_RS04445

21. Formamidopyrimidine Nucleoside Triphosphate 7, 8-8, 9-Dihydrolase, EC 3.5.4.16
   Formamidopyrimidine nucleoside triphosphate + H2O => 2,5-Diaminopyrimidine nucleoside triphosphate + Formate + H+  (cytosol)
   Genes: SPAR119_RS04445

22. GTP 7, 8-8, 9-Dihydrolase, EC 3.5.4.16
   2,5-Diaminopyrimidine nucleoside triphosphate => 2,5-Diamino-6-(5-triphosphoryl-3,4-trihydroxy-2-oxopentyl)- amino-4-oxopyrimidine  (cytosol)
   Genes: SPAR119_RS04445

23. 2-Amino-4-Hydroxy-6- (Erythro-1, 2, 3-Trihydroxypropyl) Dihydropteridine Triphosphate 7, 8-8, 9-Dihydrolase, EC 3.5.4.16
   7,8-dihydroneopterin 3-triphosphate(4-) + H2O => 2,5-Diamino-6-(5-triphosphoryl-3,4-trihydroxy-2-oxopentyl)- amino-4-oxopyrimidine  (cytosol)
   Genes: SPAR119_RS04445